Alanine and Aspartate Metabolism in Limosilactobacillus reuteri
Subsystem of Lreu_LR3 (Lactobacillus_reuteri_MM41A_GEM), a genome-scale metabolic model of Limosilactobacillus reuteri. It holds 7 reactions and 11 genes.
The model file names no subsystems; reactions are grouped by the subsystem or pathway that their identifiers have in BiGG, VMH, KEGG or MetaCyc, so a group may be only a fragment of its pathway.

reaction | equation | compartment | EC | gene rule | PMID
Alanine racemase | L-Alanine ⇌ D-Alanine | cytosol | 5.1.1.1 | DKZ29_07620 or b4053_missing | -
L-alanine transaminase | 2-Oxoglutarate + L-Alanine ⇌ L-Glutamate + Pyruvate | cytosol | 2.6.1.2 | b2290_missing or DKZ29_02810 | -
aspartate transaminase | 2-Oxoglutarate + L-Aspartate ⇌ L-Glutamate + Oxaloacetate | cytosol | 2.6.1.1 | DKZ29_02810 | -
Aspartate racemase | D-Aspartate ⇌ L-Aspartate | cytosol | 5.1.1.13 | DKZ29_02465 | -
Asparagine synthase (glutamine-hydrolysing) | L-Aspartate + ATP + L-Glutamine + H2O → AMP + L-Asparagine + L-Glutamate + H+ + Diphosphate | cytosol | 6.3.5.4 | (LLMG_RS01910_missing or DKZ29_08795) or (DKZ29_08795 or lp_3085_missing) | -
L-asparaginase | L-Asparagine + H2O → L-Aspartate + Ammonium | cytosol | 3.5.1.1, 3.5.1.38, 3.5.5.4 | DKZ29_11210 or b0828_missing | -
Asparagine synthetase | L-Aspartate + ATP + Ammonium → AMP + L-Asparagine + H+ + Diphosphate | cytosol | 6.3.1.1, 6.3.5.4 | DKZ29_08840 or DKZ29_08795 | -

Genes: DKZ29_07620, b4053_missing, b2290_missing, DKZ29_02810, DKZ29_11210, b0828_missing, LLMG_RS01910_missing, DKZ29_08795, lp_3085_missing, DKZ29_08840, DKZ29_02465